A KEGG organism pathway
Organism: Neisseria wadsworthii (Prokaryotes > Bacteria > Betaproteobacteria > Neisseria)
The steps and any description are KEGG's general ones. This genome's genes are matched to them by orthology.

Reaction sequence 1 (genes listed for only part of it)
1. Nitrate => Nitrite. Nitrite + Acceptor + H2O <=> Nitrate + Reduced acceptor (R00798, EC 1.7.99.-). Catalysed by nitrate reductase / nitrite oxidoreductase, alpha subunit: H3L96_11765; nitrate reductase / nitrite oxidoreductase, beta subunit: narH (H3L96_07850); nitrate reductase gamma subunit: narI (H3L96_07860). Alternatively: Nitrate + Hydroquinone <=> Nitrite + Quinone + H2O (R09497, EC 1.7.5.1). Catalysed by nitrate reductase / nitrite oxidoreductase, alpha subunit: H3L96_11765; nitrate reductase / nitrite oxidoreductase, beta subunit: narH; nitrate reductase gamma subunit: narI.
2. Nitrite => Ammonia. Reaction R00787 or R05712. No gene is listed for this step.

This pathway is Nitrogen cycle - Neisseria wadsworthii.
KEGG pathway nwd01310
Class: Pathway map
